C_acetobutylicum (DriesClose/Validation-PaRMMoSaHN): glyphosate degradation III
Organism: an organism or community that the file does not name
6 reactions and 4 genes.

1. diphosphate phosphohydrolase (rxn00001_c0), EC 3.6.1.1
   H2O + PPi -> 2 Phosphate + H+  (cytosol)
   Genes: BCPNCO_10975

2. Triphosphate phosphohydrolase (rxn00106_c0), EC 3.6.1.1
   H2O + Triphosphate -> PPi + Phosphate + H+  (cytosol)
   Genes: BCPNCO_10975

3. AMP:diphosphate phospho-D-ribosyltransferase (rxn00139_c0), EC 2.4.2.7
   PRPP + Adenine -> PPi + H+ + AMP  (cytosol)
   Genes: BCPNCO_11640 or BCPNCO_16360

4. GMP:diphosphate 5-phospho-alpha-D-ribosyltransferase (rxn00915_c0), EC 2.4.2.7
   PRPP + Guanine -> PPi + H+ + GMP  (cytosol)
   Genes: BCPNCO_04625 or BCPNCO_11640 or BCPNCO_16360

5. 1-(5'-Phosphoribosyl)-5-amino-4-imidazolecarboxamide:pyrophosphate phosphoribosyltransferase (rxn03039_c0), EC 2.4.2.7
   PRPP + 5-Amino-4-imidazolecarboxyamide -> PPi + H+ + AICAR  (cytosol)
   Genes: BCPNCO_11640

6. adenine phosphoribosyltransferase (rxn12778_c0), EC 2.4.2.7
   PPi + H+ + AICAR <-> PRPP + C04051  (cytosol)
   Genes: BCPNCO_11640

Genes: BCPNCO_10975, BCPNCO_11640, BCPNCO_16360, BCPNCO_04625